Vitamin B12 metabolism in Escherichia coli P0301904 3
Subsystem of AGORA2 Escherichia coli P0301904 3, a genome-scale metabolic model of Escherichia coli P0301904 3, version 2.01. It holds 19 reactions and 11 genes.

reaction | equation | compartment | EC | gene rule | PMID
ADCPS1: adenosylcobinamide-phosphate synthase | adenosyl-cobyric acid + 1-Aminopropan-2-ol + ATP -> Adenosyl cobinamide + ADP + H+ + phosphate | cytosol | 6.3.1.10 | 1125647.3.1363.peg or 1125647.3.1364.peg | -
ADOCBIK: Adenosyl cobinamide kinase | Adenosyl cobinamide + ATP -> Adenosyl cobinamide phosphate + ADP + H+ | cytosol | 2.7.1.156 | - | -
ACBIPGT: Adenosyl cobinamide phosphate guanyltransferase | Adenosyl cobinamide phosphate + GTP + H+ -> Adenosine-GDP-cobinamide + Diphosphate | cytosol | 2.7.1.156 | 1125647.3.2313_35.peg | -
ADOCBLS: Adenosylcobalamin 5-phosphate synthase | Adenosine-GDP-cobinamide + N1-(alpha-D-ribosyl)-5,6-dimethylbenzimidazole -> Adenosylcobalamin + GMP + H+ | cytosol | 3.1.3.73 | 1125647.3.2312_37.peg | -
CBLAT: cob(I)alamin adenosyltransferase | ATP + Cob(I)alamin + H+ <-> Adenosylcobalamin + triphosphate(5-) | cytosol | 2.5.1.17 | - | -
CBIAT: Cobinamide adenyltransferase | ATP + Cobinamide + H+ <-> Adenosyl cobinamide + triphosphate(5-) | cytosol | 2.5.1.17 | ECP03019043_RS16205 | -
ADCPS2: adenosylcobinamide-phosphate synthase | adenosyl-cobyric acid + D-1-Aminopropan-2-ol O-phosphate + ATP -> Adenosyl cobinamide phosphate + ADP + H+ + phosphate | cytosol | 6.3.1.10 | 1125647.3.1363.peg or 1125647.3.1364.peg | -
CPC4MT: precorrin-4 C11-methyltransferase | S-Adenosyl-L-methionine + cobalt-precorrin 4 -> S-Adenosyl-L-homocysteine + cobalt-precorrin 5 + H+ | cytosol | 2.1.1.133 | - | -
P1CM: S adenosyl L methionine precorrin 1 C methyltransferase | S-Adenosyl-L-methionine + Precorrin 1 <-> S-Adenosyl-L-homocysteine + dihydrosirohydrochlorin | cytosol | - | ECP03019043_RS05465 | -
UPP3MT3: S adenosyl L methionine uroporphyrinogen III C methyltransferase | S-Adenosyl-L-methionine + Uroporphyrinogen III <-> S-Adenosyl-L-homocysteine + H+ + Precorrin 1 | cytosol | - | ECP03019043_RS05465 | -
SHCHD2: sirohydrochlorin dehydrogenase (NAD) | dihydrosirohydrochlorin + NAD+ -> H+ + NADH + sirohydrochlorin | cytosol | 1.3.1.76, 2.1.1.107 | 1125647.3.3909_1.peg or 1125647.3.3909_1.peg | -
SHCHF: sirohydrochlorin ferrochelatase | Fe2+ + sirohydrochlorin -> 3 H+ + Siroheme | cytosol | 2.1.1.107, 1.3.1.76, 4.99.1.4 | ECP03019043_RS05465 | -
CPC5MT: precorrin-5 C1-methyltransferase | S-Adenosyl-L-methionine + cobalt-precorrin 5 + H2O -> Acetaldehyde + S-Adenosyl-L-homocysteine + cobalt-precorrin 6 + H+ | cytosol | 2.1.1.- | - | -
CPPPGO2: Oxygen Independent coproporphyrinogen-III oxidase | 2 S-Adenosyl-L-methionine + Coproporphyrinogen III -> 2 CO2 + 2 5-Deoxyadenosine + 2 L-methionine + Protoporphyrinogen IX | cytosol | 1.3.99.22 | ECP03019043_RS02965 | -
PPPGO3: protoporphyrinogen oxidase (anaerobic) | 3 Fumarate + Protoporphyrinogen IX -> Protoporphyrin + 3 Succinate | cytosol | 1.3.3.4 | ECP03019043_RS03025 | -
CYRDAR: cob(II)yrinic acid a,c-diamide reductase | 2 Cob(II)yrinate a,c diamide + NADH -> 2 Cob(I)yrinate a,c diamide + H+ + NAD+ | cytosol | 1.16.8.1 | - | -
CYRDAAT: cob(I)yrinic acid a,c-diamide adenosyltransferase | ATP + Cob(I)yrinate a,c diamide + H+ -> Adenosyl cobyrinate diamide + triphosphate(5-) | cytosol | 2.5.1.17 | 1125647.3.1549_31.peg | -
LTHRK: L threonine kinase | ATP + L-threonine -> ADP + H+ + L-Threonine O-3-phosphate | cytosol | 2.7.1.177 | - | -
RZ5PP: alpha-ribazole 5-phosphate phosphatase | N1-(5-Phospho-alpha-D-ribosyl)-5,6-dimethylbenzimidazole + H2O -> phosphate + N1-(alpha-D-ribosyl)-5,6-dimethylbenzimidazole | cytosol | 3.1.3.- | ECP03019043_RS19670 | -

Genes: 1125647.3.2313_35.peg, 1125647.3.1363.peg, 1125647.3.1364.peg, 1125647.3.2312_37.peg, ECP03019043_RS16205, ECP03019043_RS02965, 1125647.3.1549_31.peg, ECP03019043_RS05465, ECP03019043_RS03025, ECP03019043_RS19670, 1125647.3.3909_1.peg